EMBL GEMs Cetobacterium somerae ATCC BAA 474: Aromatic Compound degradation
Organism: Cetobacterium somerae ATCC BAA 474
9 reactions and 3 genes.
The model file names no subsystems; reactions are grouped by the subsystem or pathway that their identifiers have in BiGG, VMH, KEGG or MetaCyc, so a group may be only a fragment of its pathway.

1. Benzoate CoA ligase (BCOALIG), EC 6.2.1.25
   ATP + Coenzyme A + 4 H+ + Benzoate → AMP + Diphosphate + Benzoyl-CoA  (cytosol)

2. Benzoylsuccinyl-CoA thiolase (BSCT)
   Coenzyme A + 4 H+ + O-Succinylbenzoyl-CoA ⇌ Succinyl-CoA + Benzoyl-CoA  (cytosol)

3. Benzylsuccinate CoA-transferase (BZSCT), EC 2.8.3.15
   Succinyl-CoA + Benzylsuccinate ⇌ Succinate + Benzylsuccinyl-CoA  (cytosol)

4. 4-hydroxybenzoate--coenzyme A ligase (BCOALIG2), EC 6.2.1.27
   4-Hydroxybenzoate + ATP + Coenzyme A → AMP + Diphosphate + 4 hydroxybenoyl CoA  (cytosol)

5. 4-hydroxybenzoylCoA reducatse (4HBZR)
   6 H+ + 4 hydroxybenoyl CoA + Ferredoxin (reduced form 4:2) → H2O + Benzoyl-CoA + Ferredoxin (oxidized form 4:2)  (cytosol)
   Genes: WP_023049592.1 and WP_023049593.1 and WP_023051918.1

6. Benzylsuccinyl-CoA dehydrogenase (BZSCD)
   Flavin adenine dinucleotide reduced + E-Phenylitaconyl-CoA → Flavin adenine dinucleotide oxidized + Benzylsuccinyl-CoA  (cytosol)

7. Benzylsuccinate synthase (BZSS), EC 4.1.99.11
   Fumarate + Toluene ⇌ Benzylsuccinate  (cytosol)

8. Phenylitaconyl-CoA hydratase (PICH), EC 4.2.1.-
   H2O + E-Phenylitaconyl-CoA ⇌ (Hydroxymethylphenyl)succinyl-CoA  (cytosol)

9. 2-[hydroxy(phenyl)methyl]-succinyl-CoA dehydrogenase (HMPSCD)
   Nicotinamide adenine dinucleotide + (Hydroxymethylphenyl)succinyl-CoA ⇌ H+ + Nicotinamide adenine dinucleotide - reduced + O-Succinylbenzoyl-CoA  (cytosol)